2-Oxocarboxylic acid metabolism in an organism or community that the file does not name
Subsystem of Model Exported from COBRA Toolbox (emilpaulitz/PCM), a genome-scale metabolic model of an organism or community that the file does not name. It holds 46 reactions and 75 genes.

reaction | equation | compartment | EC | gene rule | PMID
ATP:L-aspartate 4-phosphotransferase | Adenosine 5-triphosphate + Aspartate -> Adenosine 5-diphosphate + Aspartyl-4-phosphate | chloroplast | 2.7.2.4 | KIW84_012427 or KIW84_033136 or KIW84_052947 or KIW84_071920 or lcl_JAMSHJ010000001.1_prot_KAI5443774.1_3452 or lcl_JAMSHJ010000001.1_prot_KAI5443775.1_3451 or lcl_JAMSHJ010000001.1_prot_KAI5443776.1_3450 or lcl_JAMSHJ010000003.1_prot_KAI5428010.1_4400 or lcl_JAMSHJ010000007.1_prot_KAI5385104.1_2701 | -
L-Aspartate-4-semialdehyde:NADP+ oxidoreductase (phosphorylating) | Nicotinamide adenine dinucleotide phosphate + Orthophosphate + Aspartate 4-semialdehyde <-> Nicotinamide adenine dinucleotide phosphate - reduced + H+, proton + Aspartyl-4-phosphate | chloroplast | 1.2.1.11 | KIW84_070154 | -
pyruvate:pyruvate acetaldehydetransferase (decarboxylating); | 2 Pyruvate + H+, proton -> CO2, carbon dioxide + 2-Acetolactate | chloroplast | 2.2.1.6 | KIW84_015474 or KIW84_051701 or KIW84_051704 or lcl_JAMSHJ010000005.1_prot_KAI5404646.1_2439 or lcl_JAMSHJ010000005.1_prot_KAI5404649.1_2442 | -
(S)-2-Acetolactate pyruvate-lyase (carboxylating) | ThPP, Thiamine pyrophosphate + 2-Acetolactate <-> Pyruvate + 2-(alpha-Hydroxyethyl)thiamine diphosphate | chloroplast | 2.2.1.6 | KIW84_015474 or KIW84_051701 or KIW84_051704 or lcl_JAMSHJ010000005.1_prot_KAI5404646.1_2439 or lcl_JAMSHJ010000005.1_prot_KAI5404649.1_2442 | -
L-alanine:2-oxoglutarate aminotransferase | alpha-Ketoglutarate, 2-Oxoglutarate + L-Alanine <-> Pyruvate + Glutamate | chloroplast | 2.6.1.2 | lcl_JAMSHJ010000002.1_prot_KAI5436809.1_4304 or lcl_JAMSHJ010000004.1_prot_KAI5422252.1_7928 or lcl_JAMSHJ010000004.1_prot_KAI5422253.1_7929 | -
pyruvate:2-oxobutanoate acetaldehydetransferase (decarboxylating) | Pyruvate + 2 H+, proton + 2-Oxobutanoate -> CO2, carbon dioxide + (S)-2-Aceto-2-hydroxybutanoate | chloroplast | 2.2.1.6 | KIW84_015474 or KIW84_051701 or KIW84_051704 or lcl_JAMSHJ010000005.1_prot_KAI5404646.1_2439 or lcl_JAMSHJ010000005.1_prot_KAI5404649.1_2442 | -
(S)-2-Aceto-2-hydroxybutanoate:NADP+ oxidoreductase (isomerizing) | (S)-2-Aceto-2-hydroxybutanoate <-> (R)-3-Hydroxy-3-methyl-2-oxopentanoate | chloroplast | 1.1.1.86 | KIW84_073675 or lcl_JAMSHJ010000007.1_prot_KAI5387673.1_5269 or lcl_JAMSHJ010000007.1_prot_KAI5387674.1_5270 | -
(R)-2,3-Dihydroxy-3-methylpentanoate:NADP+ oxidoreductase (isomerizing) | Nicotinamide adenine dinucleotide phosphate + (R)-2,3-Dihydroxy-3-methylpentanoate <-> Nicotinamide adenine dinucleotide phosphate - reduced + H+, proton + (R)-3-Hydroxy-3-methyl-2-oxopentanoate | chloroplast | 1.1.1.86 | KIW84_073675 or lcl_JAMSHJ010000007.1_prot_KAI5387673.1_5269 or lcl_JAMSHJ010000007.1_prot_KAI5387674.1_5270 | -
oxalosuccinate carboxy-lyase (2-oxoglutarate-forming) | Oxalosuccinate <-> CO2, carbon dioxide + alpha-Ketoglutarate, 2-Oxoglutarate + 2 H+, proton | chloroplast | 1.1.1.42 | KIW84_011413 or lcl_JAMSHJ010000001.1_prot_KAI5442333.1_2009 | -
Isocitrate:NADP+ oxidoreductase (decarboxylating) | Nicotinamide adenine dinucleotide phosphate + Isocitrate <-> Nicotinamide adenine dinucleotide phosphate - reduced + CO2, carbon dioxide + alpha-Ketoglutarate, 2-Oxoglutarate | chloroplast | 1.1.1.42 | KIW84_011413 or lcl_JAMSHJ010000001.1_prot_KAI5442333.1_2009 | -
L-Aspartate:2-oxoglutarate aminotransferase | alpha-Ketoglutarate, 2-Oxoglutarate + Aspartate <-> Glutamate + Oxaloacetate | chloroplast | 2.6.1.1 | KIW84_060753 or KIW84_071423 or lcl_JAMSHJ010000006.1_prot_KAI5393753.1_1106 or lcl_JAMSHJ010000006.1_prot_KAI5393754.1_1107 | -
L-Phenylalanine:2-oxoglutarate aminotransferase | alpha-Ketoglutarate, 2-Oxoglutarate + Phenylalanine <-> Glutamate + Phenylpyruvate | chloroplast | 2.6.1.1, 2.6.1.9 | KIW84_060753 or KIW84_071423 or lcl_JAMSHJ010000006.1_prot_KAI5393753.1_1106 or lcl_JAMSHJ010000006.1_prot_KAI5393754.1_1107 | -
L-Leucine:2-oxoglutarate aminotransferase | alpha-Ketoglutarate, 2-Oxoglutarate + L-Leucine <-> Glutamate + 4-Methyl-2-oxopentanoate | chloroplast | 2.6.1.42 | KIW84_025056 | -
L-Valine:2-oxoglutarate aminotransferase | alpha-Ketoglutarate, 2-Oxoglutarate + L-Valine <-> Glutamate + 3-Methyl-2-oxobutanoate | chloroplast | 2.6.1.42 | KIW84_025056 | -
L-Isoleucine:2-oxoglutarate aminotransferase | alpha-Ketoglutarate, 2-Oxoglutarate + H+, proton + L-Isoleucine <-> Glutamate + (S)-3-Methyl-2-oxopentanoic acid | chloroplast | 2.6.1.42 | KIW84_025056 | -
N2-Acetyl-L-ornithine:2-oxoglutarate aminotransferase | alpha-Ketoglutarate, 2-Oxoglutarate + H+, proton + N-Acetylornithine <-> Glutamate + N-Acetyl-L-glutamate 5-semialdehyde | chloroplast | 2.6.1.11 | KIW84_034826 | -
(S)-3-methyl-2-oxopentanoate:NAD+ 2-oxidoreductase (CoA-methylbutanoylating) | Nicotinamide adenine dinucleotide + Coenzyme A + 3 H+, proton + (S)-3-Methyl-2-oxopentanoic acid <-> Nicotinamide adenine dinucleotide - reduced + CO2, carbon dioxide + (S)-2-Methylbutanoyl-CoA | chloroplast | 1.2.1.25 | lcl_JAMSHJ010000001.1_prot_KAI5448375.1_8052 or lcl_JAMSHJ010000001.1_prot_KAI5448376.1_8051 or lcl_JAMSHJ010000002.1_prot_KAI5436181.1_3676 or lcl_JAMSHJ010000002.1_prot_KAI5438038.1_5533 or lcl_JAMSHJ010000003.1_prot_KAI5430483.1_6873 or lcl_JAMSHJ010000004.1_prot_KAI5421743.1_7419 or lcl_JAMSHJ010000004.1_prot_KAI5421757.1_7433 or rbcL_GeneID:9073048_ribulose | -
(2R,3S)-3-methylmalate:NAD+ oxidoreductase | Nicotinamide adenine dinucleotide - reduced + CO2, carbon dioxide + 2 H+, proton + 2-Oxobutanoate <-> Nicotinamide adenine dinucleotide + D-erythro-3-Methylmalate | chloroplast | 1.1.1.85 | KIW84_058357 | -
acetyl-CoA:3-methyl-2-oxobutanoate C-acetyltransferase (thioester-hydrolysing, carboxymethyl-forming); | H2O, water + [FA0705] CoA 2:0 [Acetyl coenzyme A] + 3-Methyl-2-oxobutanoate -> Coenzyme A + H+, proton + alpha-Isopropylmalate | chloroplast | 2.3.3.13 | KIW84_066511 or lcl_JAMSHJ010000006.1_prot_KAI5402066.1_9419 | -
Isocitrate:NADP+ oxidoreductase | Nicotinamide adenine dinucleotide phosphate + 2 H+, proton + Isocitrate <-> Nicotinamide adenine dinucleotide phosphate - reduced + Oxalosuccinate | chloroplast | 1.1.1.42 | KIW84_011413 or lcl_JAMSHJ010000001.1_prot_KAI5442333.1_2009 | -
2-Isopropylmalate hydro-lyase | 2 H+, proton + alpha-Isopropylmalate <-> H2O, water + 2-Isopropylmaleate | chloroplast | 4.2.1.33 | lcl_JAMSHJ010000007.1_prot_KAI5392513.1_10109 and lcl_JAMSHJ010000006.1_prot_KAI5397649.1_5002 | -
acetyl-CoA:oxaloacetate C-acetyltransferase (thioester-hydrolysing) | H2O, water + [FA0705] CoA 2:0 [Acetyl coenzyme A] + Oxaloacetate -> Coenzyme A + H+, proton + Citrate | chloroplast | 2.3.3.1, 2.3.3.3, 2.3.3.5, 2.3.3.16 | - | -
3-Isopropylmalate hydro-lyase | 2 H+, proton + (2R,3S)-3-Isopropylmalate <-> H2O, water + 2-Isopropylmaleate | chloroplast | 4.2.1.33 | lcl_JAMSHJ010000007.1_prot_KAI5392513.1_10109 and lcl_JAMSHJ010000006.1_prot_KAI5397649.1_5002 | -
citrate hydro-lyase (cis-aconitate-forming) | Citrate <-> H2O, water + cis-Aconitate | chloroplast | 4.2.1.3 | KIW84_057354 or KIW84_075410 or lcl_JAMSHJ010000002.1_prot_KAI5438690.1_6185 or lcl_JAMSHJ010000004.1_prot_KAI5421991.1_7667 or lcl_JAMSHJ010000004.1_prot_KAI5421992.1_7668 or lcl_JAMSHJ010000005.1_prot_KAI5412670.1_10463 or lcl_JAMSHJ010000005.1_prot_KAI5412671.1_10464 or lcl_JAMSHJ010000007.1_prot_KAI5390072.1_7668 | -
isocitrate hydro-lyase (cis-aconitate-forming) | Isocitrate <-> H2O, water + cis-Aconitate | chloroplast | 4.2.1.3 | KIW84_057354 or KIW84_075410 or lcl_JAMSHJ010000002.1_prot_KAI5438690.1_6185 or lcl_JAMSHJ010000004.1_prot_KAI5421991.1_7667 or lcl_JAMSHJ010000004.1_prot_KAI5421992.1_7668 or lcl_JAMSHJ010000005.1_prot_KAI5412670.1_10463 or lcl_JAMSHJ010000005.1_prot_KAI5412671.1_10464 or lcl_JAMSHJ010000007.1_prot_KAI5390072.1_7668 | -
(R)-2,3-Dihydroxy-3-methylbutanoate hydro-lyase | (R)-2,3-dihydroxy-3-methylbutanoate <-> H2O, water + 3-Methyl-2-oxobutanoate | chloroplast | 4.2.1.9 | KIW84_014941 | -
2-methylmaleate hydratase; | H2O, water + 2-Methylmaleate -> D-erythro-3-Methylmalate | chloroplast | 4.2.1.35 | lcl_JAMSHJ010000006.1_prot_KAI5397649.1_5002 | -
rxn05109 | H2O, water + Pyruvate + [FA0705] CoA 2:0 [Acetyl coenzyme A] + H+, proton -> Coenzyme A + (R)-2-Methylmalate | chloroplast | 2.3.3.21 | unknown gene | -
(R)-2-methylmalate hydro-lyase (2-methylmaleate-forming) | (R)-2-Methylmalate -> H2O, water + 2-Methylmaleate | chloroplast | 4.2.1.35 | lcl_JAMSHJ010000006.1_prot_KAI5397649.1_5002 | -
N2-acetyl-L-ornithine amidohydrolase | H2O, water + N-Acetylornithine -> Acetate + L-Ornithine + H+, proton | chloroplast | 3.5.1.14, 3.5.1.16 | Potri.001G143200 or Potri.003G091100 | -
(2R,3S)-3-isopropylmalate:NAD+ oxidoreductase | Nicotinamide adenine dinucleotide + H+, proton + (2R,3S)-3-Isopropylmalate -> Nicotinamide adenine dinucleotide - reduced + (2S)-2-Isopropyl-3-oxosuccinate | chloroplast | 1.1.1.85 | KIW84_058357 | -
2-Oxo-4-methyl-3-carboxypentanoate decarboxylation | (2S)-2-Isopropyl-3-oxosuccinate -> CO2, carbon dioxide + H+, proton + 4-Methyl-2-oxopentanoate | chloroplast | 1.1.1.85 | KIW84_058357 | -
(R)-2,3-Dihydroxy-3-methylbutanoate:NADP+ oxidoreductase (isomerizing) | Nicotinamide adenine dinucleotide phosphate + (R)-2,3-dihydroxy-3-methylbutanoate <-> Nicotinamide adenine dinucleotide phosphate - reduced + H+, proton + 3-Hydroxy-3-methyl-2-oxobutanoic acid | chloroplast | 1.1.1.86 | KIW84_073675 or lcl_JAMSHJ010000007.1_prot_KAI5387673.1_5269 or lcl_JAMSHJ010000007.1_prot_KAI5387674.1_5270 | -
2-oxoadipate dehydrogenase complex | Nicotinamide adenine dinucleotide + Coenzyme A + 3 H+, proton + 2-Oxoadipate -> Nicotinamide adenine dinucleotide - reduced + CO2, carbon dioxide + Glutaryl-CoA | chloroplast | 1.2.1.- | lcl_JAMSHJ010000001.1_prot_KAI5440765.1_441 or lcl_JAMSHJ010000002.1_prot_KAI5435425.1_2920 or lcl_JAMSHJ010000003.1_prot_KAI5425601.1_1991 or lcl_JAMSHJ010000003.1_prot_KAI5427879.1_4269 or lcl_JAMSHJ010000003.1_prot_KAI5427880.1_4270 or lcl_JAMSHJ010000004.1_prot_KAI5416900.1_2576 or lcl_JAMSHJ010000005.1_prot_KAI5402625.1_418 or lcl_JAMSHJ010000005.1_prot_KAI5402626.1_420 | -
4-methyl-2-oxopentanoate:NAD+ oxidoreductase (CoA-mehtylpropanoylating) | Nicotinamide adenine dinucleotide + Coenzyme A + 4-Methyl-2-oxopentanoate -> Nicotinamide adenine dinucleotide - reduced + CO2, carbon dioxide + 3-Methylbutanoyl-CoA | chloroplast | 1.2.1.25 | Potri.T029700 or Potri.010G011300 or Potri.005G185400 or Potri.008G219650 or Potri.008G219700 or Potri.005G064000 or Potri.008G100800 | -
citrate hydroxymutase | Citrate <-> Isocitrate | chloroplast | 4.2.1.3 | KIW84_057354 or KIW84_075410 or lcl_JAMSHJ010000002.1_prot_KAI5438690.1_6185 or lcl_JAMSHJ010000004.1_prot_KAI5421991.1_7667 or lcl_JAMSHJ010000004.1_prot_KAI5421992.1_7668 or lcl_JAMSHJ010000005.1_prot_KAI5412670.1_10463 or lcl_JAMSHJ010000005.1_prot_KAI5412671.1_10464 or lcl_JAMSHJ010000007.1_prot_KAI5390072.1_7668 | -
(2R,3S)-3-isopropylmalate hydro-lyase (2-isopropylmaleate-forming) | (2R,3S)-3-Isopropylmalate <-> alpha-Isopropylmalate | chloroplast | 4.2.1.33 | lcl_JAMSHJ010000007.1_prot_KAI5392513.1_10109 and lcl_JAMSHJ010000006.1_prot_KAI5397649.1_5002 | -
2-oxoglutarate:NAD+ 2-oxidoreductase (CoA-succinylating); | Nicotinamide adenine dinucleotide + Coenzyme A + alpha-Ketoglutarate, 2-Oxoglutarate -> Nicotinamide adenine dinucleotide - reduced + CO2, carbon dioxide + H+, proton + Succinyl-CoA | chloroplast | 1.2.1.105 | lcl_JAMSHJ010000001.1_prot_KAI5446548.1_6223 or lcl_JAMSHJ010000001.1_prot_KAI5446549.1_6226 or lcl_JAMSHJ010000001.1_prot_KAI5446550.1_6224 or lcl_JAMSHJ010000004.1_prot_KAI5415632.1_1308 or lcl_JAMSHJ010000004.1_prot_KAI5415633.1_1309 | -
(R)-2,3-Dihydroxy-3-methylpentanoate hydro-lyase | (R)-2,3-Dihydroxy-3-methylpentanoate -> H2O, water + (S)-3-Methyl-2-oxopentanoic acid | chloroplast | 4.2.1.9 | KIW84_014941 | -
(2R,3S)-3-isopropylmalate:NAD+ oxidoreductase | Nicotinamide adenine dinucleotide + (2R,3S)-3-Isopropylmalate -> Nicotinamide adenine dinucleotide - reduced + CO2, carbon dioxide + 4-Methyl-2-oxopentanoate | chloroplast | 1.1.1.85 | KIW84_058357 | -
2-(3'-methylthio)hexylmalate hydroxymutase | 2-(6'-Methylthio)hexylmalic acid -> 3-(6'-Methylthio)hexylmalic acid | chloroplast | 4.2.1.170 | lcl_JAMSHJ010000006.1_prot_KAI5397649.1_5002 | -
2-(3'-methylthio)butylmalate hydroxymutase | 2-(4'-Methylthio)butylmalic acid -> 3-(4'-Methylthio)butylmalic acid | chloroplast | 4.2.1.170 | lcl_JAMSHJ010000006.1_prot_KAI5397649.1_5002 | -
2-(3'-methylthio)heptylmalate hydroxymutase | 2-(7'-Methylthio)heptylmalic acid -> 3-(7'-Methylthio)heptylmalic acid | chloroplast | 4.2.1.170 | lcl_JAMSHJ010000006.1_prot_KAI5397649.1_5002 | -
2-(3'-methylthio)propylmalate hydroxymutase | 2-(3'-Methylthio)propylmalic acid -> 3-(3'-Methylthio)propylmalic acid | chloroplast | 4.2.1.170 | lcl_JAMSHJ010000006.1_prot_KAI5397649.1_5002 | -
2-(3'-methylthio)pentylmalate hydroxymutase | 2-(5'-Methylthio)pentylmalic acid -> 3-(5'-Methylthio)pentylmalic acid | chloroplast | 4.2.1.170 | lcl_JAMSHJ010000006.1_prot_KAI5397649.1_5002 | -
tetrahomomethionine:2-oxo-acid aminotransferase | 2-Oxo-8-methylthiooctanoic acid + L-Amino acid -> 2-Oxo acid + Tetrahomomethionine | chloroplast | 2.6.1.- | lcl_JAMSHJ010000004.1_prot_KAI5418808.1_4485 or lcl_JAMSHJ010000005.1_prot_KAI5403329.1_1122 or lcl_JAMSHJ010000006.1_prot_KAI5393753.1_1106 or lcl_JAMSHJ010000006.1_prot_KAI5393754.1_1107 | -

Genes: KIW84_015474, KIW84_051701, KIW84_051704, lcl_JAMSHJ010000005.1_prot_KAI5404646.1_2439, lcl_JAMSHJ010000005.1_prot_KAI5404649.1_2442, lcl_JAMSHJ010000002.1_prot_KAI5436809.1_4304, lcl_JAMSHJ010000004.1_prot_KAI5422252.1_7928, lcl_JAMSHJ010000004.1_prot_KAI5422253.1_7929, KIW84_011413, lcl_JAMSHJ010000001.1_prot_KAI5442333.1_2009, KIW84_060753, KIW84_071423, lcl_JAMSHJ010000006.1_prot_KAI5393753.1_1106, lcl_JAMSHJ010000006.1_prot_KAI5393754.1_1107, KIW84_012427, KIW84_033136, KIW84_052947, KIW84_071920, lcl_JAMSHJ010000001.1_prot_KAI5443774.1_3452, lcl_JAMSHJ010000001.1_prot_KAI5443775.1_3451, lcl_JAMSHJ010000001.1_prot_KAI5443776.1_3450, lcl_JAMSHJ010000003.1_prot_KAI5428010.1_4400, lcl_JAMSHJ010000007.1_prot_KAI5385104.1_2701, KIW84_025056, KIW84_066511, lcl_JAMSHJ010000006.1_prot_KAI5402066.1_9419, KIW84_057354, KIW84_075410, lcl_JAMSHJ010000002.1_prot_KAI5438690.1_6185, lcl_JAMSHJ010000004.1_prot_KAI5421991.1_7667, lcl_JAMSHJ010000004.1_prot_KAI5421992.1_7668, lcl_JAMSHJ010000005.1_prot_KAI5412670.1_10463, lcl_JAMSHJ010000005.1_prot_KAI5412671.1_10464, lcl_JAMSHJ010000007.1_prot_KAI5390072.1_7668, KIW84_058357, KIW84_034826, KIW84_070154, lcl_JAMSHJ010000007.1_prot_KAI5392513.1_10109, lcl_JAMSHJ010000006.1_prot_KAI5397649.1_5002, KIW84_073675, lcl_JAMSHJ010000007.1_prot_KAI5387673.1_5269, lcl_JAMSHJ010000007.1_prot_KAI5387674.1_5270, KIW84_014941, lcl_JAMSHJ010000001.1_prot_KAI5440765.1_441, lcl_JAMSHJ010000002.1_prot_KAI5435425.1_2920, lcl_JAMSHJ010000003.1_prot_KAI5425601.1_1991, lcl_JAMSHJ010000003.1_prot_KAI5427879.1_4269, lcl_JAMSHJ010000003.1_prot_KAI5427880.1_4270, lcl_JAMSHJ010000004.1_prot_KAI5416900.1_2576, lcl_JAMSHJ010000005.1_prot_KAI5402625.1_418, lcl_JAMSHJ010000005.1_prot_KAI5402626.1_420, lcl_JAMSHJ010000004.1_prot_KAI5418808.1_4485, lcl_JAMSHJ010000005.1_prot_KAI5403329.1_1122, lcl_JAMSHJ010000001.1_prot_KAI5446548.1_6223, lcl_JAMSHJ010000001.1_prot_KAI5446549.1_6226, lcl_JAMSHJ010000001.1_prot_KAI5446550.1_6224, lcl_JAMSHJ010000004.1_prot_KAI5415632.1_1308, lcl_JAMSHJ010000004.1_prot_KAI5415633.1_1309, lcl_JAMSHJ010000001.1_prot_KAI5448375.1_8052, lcl_JAMSHJ010000001.1_prot_KAI5448376.1_8051, lcl_JAMSHJ010000002.1_prot_KAI5436181.1_3676, lcl_JAMSHJ010000002.1_prot_KAI5438038.1_5533, lcl_JAMSHJ010000003.1_prot_KAI5430483.1_6873, lcl_JAMSHJ010000004.1_prot_KAI5421743.1_7419, lcl_JAMSHJ010000004.1_prot_KAI5421757.1_7433, rbcL_GeneID:9073048_ribulose, Potri.001G143200, Potri.003G091100, Potri.T029700, Potri.010G011300, Potri.005G185400, Potri.008G219650, Potri.008G219700, Potri.005G064000, Potri.008G100800